# De Novo Triacylglycerol Biosynthesis TG(21:0/i-20:0/19:0) (SMP0141932)

Organism: Mus musculus
Category: Metabolite Pathway / Metabolic

## Summary
A triglyceride (TG, triacylglycerol, TAG, or triacylglyceride) is an ester derived from glycerol and three fatty acids. Triglycerides are the main constituents of body fat in humans and other animals, as well as vegetable fat. They are also present in the blood to enable the bidirectional transference of adipose fat and blood glucose from the liver, and are a major component of human skin oils. (Wikipedia) De novo biosynthesis of triglycerides is also known as the phosphatidic acid pathway, and it is mainly associated with the liver and adipose tissue. All membrane-localized enzymes are coloured dark green in the image. First, dihydroxyacetone phosphate (or glycerone phosphate) from glycolysis is used by the cytosolic enzyme glycerol-3-phosphate dehydrogenase [NAD(+)] to synthesize sn-glycerol 3-phosphate. Second, the mitochondrial outer membrane enzyme glycerol-3-phosphate acyltransferase esterifies an acyl-group to the sn-1 position of sn-glycerol 3-phosphate to form 1-acyl-sn-glycerol 3-phosphate (lysophosphatidic acid or LPA). The next three steps are localized to the endoplasmic reticulum membrane. The enzyme 1-acyl-sn-glycerol-3-phosphate acyltransferase converts LPA into phosphatidic acid (1,2-diacyl-sn-glycerol 3-phosphate) by esterifying an acyl-group to the sn-2 position of the glycerol backbone. Next, magnesium-dependent phosphatidate phosphatase catalyzes the conversion of phosphatidic acid into diacylglycerol. Last, the enzyme diacylglycerol O-acyltransferase synthesizes triacylglycerol from diacylglycerol and a fatty acyl-CoA.

## Proteins
Glycerol-3-phosphate dehydrogenase [NAD(+)], cytoplasmic (Gpd1, P13707); Glycerol-3-phosphate dehydrogenase [NAD(+)], cytoplasmic (Gpd1, Q5DTS5); Glycerol-3-phosphate acyltransferase; 1-acyl-sn-glycerol-3-phosphate acyltransferase

## Genes in the diagram
Gpam, Agpat1, Lpin1, Dgat1

## Metabolites
Coenzyme A; DG(21:0/i-20:0/0:0); Dihydroxyacetone phosphate; Glycerol 3-phosphate; Heneicosanoyl-CoA; Hydrogen Ion; Isoeicosanoyl-CoA; LysoPA(21:0/0:0); NAD; NADH; Nonadecanoyl-CoA; PA(21:0/i-20:0); Phosphate; TG(21:0/i-20:0/19:0); Water

## Reactions among these elements
1. Dihydroxyacetone phosphate + NADH => Glycerol 3-phosphate + NAD; enzyme: Glycerol-3-phosphate dehydrogenase [NAD(+)], cytoplasmic (Gpd1)
2. Heneicosanoyl-CoA + Glycerol 3-phosphate => Coenzyme A + LysoPA(21:0/0:0); enzyme: Glycerol-3-phosphate acyltransferase (Gpam)
3. LysoPA(21:0/0:0) + Isoeicosanoyl-CoA => Coenzyme A + PA(21:0/i-20:0); enzyme: 1-Acyl-sn-glycerol-3-phosphate acyltransferase (Agpat2)
4. PA(21:0/i-20:0) + Water => DG(21:0/i-20:0/0:0) + Phosphate; enzyme: Phosphatidate phosphatase (Lpin1)
5. DG(21:0/i-20:0/0:0) + Nonadecanoyl-CoA => TG(21:0/i-20:0/19:0) + Coenzyme A; enzyme: Diacylglycerol O-acyltransferase

## References
PMID 3027100, PMID 3755721, PMID 3015943, PMID 1721057, PMID 16682971, PMID 16141072, PMID 9299423, PMID 14656967, PMID 15367102, PMID 11792863, PMID 11138012, PMID 9789033